Path2Models BMID000000141446: Tetracycline biosynthesis
Organism: Yersinia pseudotuberculosis serotype O:1b (strain IP 31758)
1 reaction and 4 genes.
The model assigns no subsystems; reactions are grouped by the KEGG pathway of their KEGG reaction, so a group may be only a fragment of its pathway. Arrows are two-way because the pipeline did not curate directions.

1. Acetyl-CoA:carbon-dioxide ligase (ADP-forming), EC 6.4.1.2
   H(+) + malonyl-CoA(5-) + ADP + phosphate <=> acetyl-CoA(4-) + ATP + bicarbonate  (intracellular)
   Genes: YpsIP31758_0391 or YpsIP31758_0392 or YpsIP31758_1029 or YpsIP31758_1422

Genes: YpsIP31758_0391, YpsIP31758_0392, YpsIP31758_1029, YpsIP31758_1422